One subsystem of Lactobacillus aviarius strain UMNLAv76 (Tjmoutinho/Lactobacillus), a genome-scale metabolic model of Ligilactobacillus aviarius: 9 reactions and 11 genes.
The model file names no subsystems; reactions are grouped by the subsystem or pathway that their identifiers have in BiGG, VMH, KEGG or MetaCyc, so a group may be only a fragment of its pathway.

- ATP + D-Ribose <-> ADP + H+ + ribose-5-phosphate in the cytosol. ATP:D-ribose 5-phosphotransferase (EC 2.7.1.15), encoded by 1606__SBML_DOTASBML_DOT__peg_._1442 or 1606__SBML_DOTASBML_DOT__peg_._377.
- ATP + ribose-5-phosphate <-> AMP + H+ + PRPP in the cytosol. ATP:D-ribose-5-phosphate diphosphotransferase (EC 2.7.6.1), encoded by 1606__SBML_DOTASBML_DOT__peg_._1039 or 1606__SBML_DOTASBML_DOT__peg_._262.
- Ribose 1-phosphate <-> ribose-5-phosphate in the cytosol. D-Ribose 1,5-phosphomutase (EC 5.4.2.2, 5.4.2.7), encoded by 1606__SBML_DOTASBML_DOT__peg_._1521.
- ADP + H+ + deoxyribose-5-phosphate <-> ATP + Thyminose in the cytosol. Deoxyribokinase (EC 2.7.1.15), encoded by 1606__SBML_DOTASBML_DOT__peg_._1442 or 1606__SBML_DOTASBML_DOT__peg_._377.
- NADP + beta-D-Glucose 6-phosphate <-> NADPH + H+ + 6-phospho-D-glucono-1-5-lactone in the cytosol. beta-D-Glucose-6-phosphate:NADP+ 1-oxoreductase (EC 1.1.1.49), encoded by 1606__SBML_DOTASBML_DOT__peg_._1137.
- H2O + 6-phospho-D-glucono-1-5-lactone -> H+ + 6-Phospho-D-gluconate in the cytosol. 6-Phospho-D-glucono-1,5-lactone lactonohydrolase (EC 3.1.1.31), encoded by 1606__SBML_DOTASBML_DOT__peg_._1172.
- NADP + 6-Phospho-D-gluconate -> NADPH + CO2 + D-Ribulose5-phosphate in the cytosol. 6-Phospho-D-gluconate:NADP+ 2-oxidoreductase (decarboxylating) (EC 1.1.1.351, 1.1.1.44), encoded by 1606__SBML_DOTASBML_DOT__peg_._92.
- D-Ribulose5-phosphate <-> D-Xylulose5-phosphate in the cytosol. D-Ribulose-5-phosphate 3-epimerase (EC 5.1.3.1), encoded by 1606__SBML_DOTASBML_DOT__peg_._374.
- Phosphate + D-Xylulose5-phosphate -> H2O + Glyceraldehyde3-phosphate + Acetylphosphate in the cytosol. D-Xylulose 5-phosphate D-glyceraldehyde-3-phosphate-lyase (adding phosphate; acetyl-phosphate-forming) (EC 4.1.2.22, 4.1.2.9), encoded by 1606__SBML_DOTASBML_DOT__peg_._372 or 1606__SBML_DOTASBML_DOT__peg_._373.

Genes: 1606__SBML_DOTASBML_DOT__peg_._1442, 1606__SBML_DOTASBML_DOT__peg_._377, 1606__SBML_DOTASBML_DOT__peg_._374, 1606__SBML_DOTASBML_DOT__peg_._1172, 1606__SBML_DOTASBML_DOT__peg_._1039, 1606__SBML_DOTASBML_DOT__peg_._262, 1606__SBML_DOTASBML_DOT__peg_._92, 1606__SBML_DOTASBML_DOT__peg_._372, 1606__SBML_DOTASBML_DOT__peg_._373, 1606__SBML_DOTASBML_DOT__peg_._1137, 1606__SBML_DOTASBML_DOT__peg_._1521

Subsystem: Pentose phosphate pathway